One subsystem of 16bestgem Phytophthora infestans, a genome-scale metabolic model of Phytophthora infestans: 4 reactions and 14 genes.

1. D-Glucose-6-phosphate:NADP+ 1-oxoreductase
   D-glucopyranose 6-phosphate + NADP+ -> 6-phospho D-glucono-1,5-lactone + NADPH + H+  (cytosol)
   Genes: (PITG_09281T0) or (PITG_15449T0) or (PITG_00146T0) or (PITG_08073T0) or (PITG_08598T0)

2. 6-Phospho-D-glucono-1,5-lactone lactonohydrolase
   6-phospho D-glucono-1,5-lactone + H2O -> H+ + D-gluconate 6-phosphate  (cytosol)
   Genes: (PITG_08598T0) or (PITG_08073T0) or (PITG_17350T0) or (PITG_02320T0 and PITG_05938T0 and PITG_02314T0 and PITG_02311T0) or (PITG_00146T0) or (PITG_02320T0 and PITG_02311T0 and PITG_02314T0)

3. rxn11040
   D-gluconate 6-phosphate + NAD+ -> D-ribulose 5-phosphate + CO2 + NADH  (cytosol)
   Genes: PITG_10032T0

4. beta-D-Glucose 6-phosphate ketol-isomerase
   α-D-glucose 6-phosphate <-> β-D-fructofuranose 6-phosphate  (cytosol)
   Genes: (PITG_01862T0) or (PITG_16459T0) or (PITG_19174T0)

Subsystem: formaldehyde oxidation I